One subsystem of Diaphorobacter-nitroreducens (paromita98/RECONSTRUCTION-OF-GENOME-SCALE-METABOLIC-MODEL), a genome-scale metabolic model of Diaphorobacter nitroreducens: 6 reactions and 1 gene.

- UTP + Glucose-1-phosphate <-> PPi + UDP-glucose in the cytosol. UTP:alpha-D-glucose-1-phosphate uridylyltransferase (EC 2.7.7.64, 2.7.7.9), encoded by NZ_CP016278_1_394368_393514.
- Glucose-1-phosphate <-> D-glucose-6-phosphate in the cytosol. alpha-D-Glucose 1-phosphate 1,6-phosphomutase (EC 5.4.2.2, 2.7.5.1), no gene assigned.
- Ribose 1-phosphate <-> ribose-5-phosphate in the cytosol. D-Ribose 1,5-phosphomutase (EC 5.4.2.2, 2.7.5.1), no gene assigned.
- alpha-D-Hexose 1-phosphate <-> alpha-D-Hexose 6-phosphate in the cytosol. alpha-D-Hexose 1-phosphate 1,6-phosphomutase (EC 5.4.2.2, 2.7.5.1), no gene assigned.
- Glucose-1-phosphate <-> beta-D-Glucose 6-phosphate in the cytosol. alpha-D-glucose 1,6-phosphomutase (EC 5.4.2.2, 2.7.5.1), no gene assigned.
- Ribose 1-phosphate <-> alpha-D-Ribose 5-phosphate in the cytosol. D-Ribose 1,5-phosphomutase (EC 5.4.2.2, 2.7.5.1), no gene assigned.

Subsystem: UDP-alpha-D-glucose biosynthesis I